A KEGG organism pathway
Organism: Bartonella henselae BM1374165 (Prokaryotes > Bacteria > Alphaproteobacteria > Bartonella)
The steps and any description are KEGG's general ones. This genome's genes are matched to them by orthology.

[Reaction sequence 1]
Step 1: L-Glutamate => L-Glutamyl 5-phosphate. ATP + L-Glutamate <=> ADP + L-Glutamyl 5-phosphate (R00239, EC 2.7.2.11). Catalysed by glutamate 5-kinase: proB (BM1374165_00166).
Step 2: L-Glutamyl 5-phosphate => L-Glutamate 5-semialdehyde. L-Glutamate 5-semialdehyde + Orthophosphate + NADP+ <=> L-Glutamyl 5-phosphate + NADPH + H+ (R03313, EC 1.2.1.41). Catalysed by glutamate-5-semialdehyde dehydrogenase: proA (BM1374165_00167).
Step 3: L-Glutamate 5-semialdehyde <=> (S)-1-Pyrroline-5-carboxylate. L-Glutamate 5-semialdehyde <=> (S)-1-Pyrroline-5-carboxylate + H2O (R03314). Non-enzymatic.
Step 4: (S)-1-Pyrroline-5-carboxylate <=> L-Proline. L-Proline + NADP+ <=> (S)-1-Pyrroline-5-carboxylate + NADPH + H+ (R01251, EC 1.5.1.2). Catalysed by pyrroline-5-carboxylate reductase: proC (BM1374165_01275).

[Further reactions]
  N4-Acetylaminobutanal => 4-Acetamidobutanoate. N4-Acetylaminobutanal + NAD+ + H2O <=> 4-Acetamidobutanoate + NADH + H+ (R05050, EC 1.2.1.3). Catalysed by aldehyde dehydrogenase (NAD+): aldA (BM1374165_00361).
  gamma-L-Glutamylputrescine => gamma-Glutamyl-gamma-aminobutyraldehyde. gamma-L-Glutamylputrescine + H2O + Oxygen <=> gamma-Glutamyl-gamma-aminobutyraldehyde + Ammonia + Hydrogen peroxide (R07415, EC 1.4.3.-). Catalysed by gamma-glutamylputrescine oxidase: BM1374165_00368.
  (S)-1-Pyrroline-5-carboxylate <=> L-Proline. L-Proline + NAD+ <=> (S)-1-Pyrroline-5-carboxylate + NADH + H+ (R01248, EC 1.5.1.2). Catalysed by pyrroline-5-carboxylate reductase: proC.
  L-Ornithine => Putrescine. L-Ornithine <=> Putrescine + CO2 (R00670, EC 4.1.1.17). Catalysed by ornithine decarboxylase: BM1374165_01316.
  4-Aminobutyraldehyde => 4-Aminobutanoate. 4-Aminobutyraldehyde + NADP+ + H2O <=> 4-Aminobutanoate + NADPH + H+ (R01986, EC 1.2.1.3). Catalysed by aldehyde dehydrogenase (NAD+): aldA.
  4-Aminobutyraldehyde => 4-Aminobutanoate. 4-Aminobutyraldehyde + NAD+ + H2O <=> 4-Aminobutanoate + NADH + H+ (R02549, EC 1.2.1.3). Catalysed by aldehyde dehydrogenase (NAD+): aldA.
  Carboxyspermidine => Spermidine. Carboxyspermidine <=> Spermidine + CO2 (R09081, EC 4.1.1.96). Catalysed by carboxynorspermidine decarboxylase: nspC (BM1374165_01703).
  Creatinine <=> Creatine. Creatinine + H2O <=> Creatine (R01884, EC 3.5.2.10). Catalysed by creatinine amidohydrolase: BM1374165_01348.
  L-1-Pyrroline-3-hydroxy-5-carboxylate => Hydroxyproline. Hydroxyproline + NAD+ <=> L-1-Pyrroline-3-hydroxy-5-carboxylate + NADH + H+ (R03291, EC 1.5.1.2). Catalysed by pyrroline-5-carboxylate reductase: proC.
  L-1-Pyrroline-3-hydroxy-5-carboxylate => Hydroxyproline. Hydroxyproline + NADP+ <=> L-1-Pyrroline-3-hydroxy-5-carboxylate + NADPH + H+ (R03293, EC 1.5.1.2). Catalysed by pyrroline-5-carboxylate reductase: proC.
  L-erythro-4-Hydroxyglutamate => (4R)-4-Hydroxy-2-oxoglutarate. L-erythro-4-Hydroxyglutamate + 2-Oxoglutarate <=> (4R)-4-Hydroxy-2-oxoglutarate + L-Glutamate (R05052, EC 2.6.1.1). Catalysed by aspartate aminotransferase: aatA (BM1374165_01205).
  Carboxynorspermidine => Norspermidine. Carboxynorspermidine <=> Norspermidine + CO2 (R09082, EC 4.1.1.96). Catalysed by carboxynorspermidine decarboxylase: nspC.

This pathway is Arginine and proline metabolism - Bartonella henselae BM1374165.
KEGG pathway bhs00330
Class: Metabolism > Amino acid metabolism

[Modules complete in this genome]
  Proline biosynthesis, glutamate => proline (M00015)
